29347.0 (lanl/friendlyNets): Terpenoid backbone biosynthesis
Organism: [Clostridium] scindens
14 reactions and 9 genes.
The model file names no subsystems; reactions are grouped by the subsystem or pathway that their identifiers have in BiGG, VMH, KEGG or MetaCyc, so a group may be only a fragment of its pathway.

reaction | equation | compartment | EC | gene rule | PMID
rxn03958_c0: 1-Deoxy-D-xylulose-5-phosphate isomeroreductase | 2-C-methyl-D-erythritol4-phosphate + NADP <=> 1-deoxy-D-xylulose5-phosphate + NADPH + H+ | cytosol | 1.1.1.267 | QYX28570.1 | -
rxn03907_c0: CTP: 2-C-Methyl-D-erythritol 4-phosphate cytidylyltransferase | CTP + 2-C-methyl-D-erythritol4-phosphate => PPi + 4--cytidine5-diphospho-2-C-methyl-D-erythritol | cytosol | 2.7.7.60 | QYX26387.1 | -
rxn03908_c0: ATP:4-(Cytidine 5'-diphospho)-2-C-methyl-D-erythritol 2-phosphotransferase | 4--cytidine5-diphospho-2-C-methyl-D-erythritol + ATP => ADP + H+ + 2-phospho-4--cytidine5-diphospho-2-C-methyl-D-erythritol | cytosol | 2.7.1.148 | QYX27372.1 | -
rxn03910_c0: 2-Phospho-4-(cytidine 5'-diphospho)-2-C-methyl-D-erythritol CMP-lyase (cyclizing) | 2-phospho-4--cytidine5-diphospho-2-C-methyl-D-erythritol <=> 2-C-methyl-D-erythritol2-4-cyclodiphosphate + CMP | cytosol | 4.6.1.12 | QYX25717.1 | -
rxn14070_c0: (E)-4-hydroxy-3-methylbut-2-en-1-yl-diphosphate:oxidized ferredoxinoxidoreductase (hydrating) | 2 H+ + 2-C-methyl-D-erythritol2-4-cyclodiphosphate + 2 Reducedferredoxin => H2O + 1-Hydroxy-2-methyl-2-butenyl 4-diphosphate + 2 Oxidizedferredoxin | cytosol | 1.17.7.1 | - | -
rxn08352_c0: 1-hydroxy-2-methyl-2-(E)-butenyl 4-diphosphate reductase (dmpp) | 1-Hydroxy-2-methyl-2-butenyl 4-diphosphate + NADH + H+ => H2O + NAD + DMAPP | cytosol | 1.17.1.2 | QYX25566.1 | -
rxn00830_c0: Isopentenyl-diphosphate delta3-delta2-isomerase | Isopentenyldiphosphate <=> DMAPP | cytosol | 5.3.3.2 | QYX25441.1 | -
rxn01213_c0: Dimethylallyl-diphosphate:isopentenyl-diphosphate | Isopentenyldiphosphate + DMAPP => PPi + H+ + Geranyldiphosphate | cytosol | 2.5.1.1 | - | -
rxn01466_c0: Geranyl-diphosphate:isopentenyl-diphosphate geranyltrans-transferase | Geranyldiphosphate + Isopentenyldiphosphate => PPi + H+ + Farnesyldiphosphate | cytosol | 2.5.1.10 | QYX25462.1 | -
rxn16108_c0: (2E,6E)-farnesyl-diphosphate:isopentenyl-diphosphate farnesyltranstransferase (adding 4 isopentenyl units) | 4 Isopentenyldiphosphate + Farnesyldiphosphate => 4 PPi + 4 H+ + all-trans-Heptaprenyl diphosphate | cytosol | 2.5.1.30 | QYX25556.1 or QYX25555.1 | -
rxn04113_c0: isopentenyl-diphosphate:NAD(P)+ oxidoreductase | NADPH + H+ + 1-Hydroxy-2-methyl-2-butenyl 4-diphosphate => H2O + NADP + Isopentenyldiphosphate | cytosol | 1.17.1.2 | QYX25566.1 | -
rxn04308_c0: (2E,6E)-farnesyl-diphosphate:isopentenyl-diphosphate cistransferase (adding 8 isopentenyl units) | 7 Isopentenyldiphosphate + trans,trans,cis-Geranylgeranyl diphosphate => 7 PPi + 7 H+ + Bactoprenyl diphosphate | cytosol | 2.5.1.31 | - | -
rxn06710_c0: S-Adenosyl-L-methionine:protein-C-terminal-S-farnesyl-L-cysteine O-methyltransferase | Protein C-terminal S-farnesyl-L-cysteine methyl ester + S-Adenosyl-homocysteine => Protein C-terminal S-farnesyl-L-cysteine + S-Adenosyl-L-methionine | cytosol | 2.1.1.100 | - | -
rxn16687_c0: prenylcycteine methylesterase | H+ + Methanol + Protein C-terminal S-farnesyl-L-cysteine => H2O + Protein C-terminal S-farnesyl-L-cysteine methyl ester | cytosol | 3.1.1.- | - | -